Pathway: Nonribosomal peptide structures - Bacillus anthracis A16R
KEGG pathway banr01054
Organism: Bacillus anthracis A16R (Prokaryotes > Bacteria > Bacilli > Bacillus)
Derived from the reference map by orthology, which does not show that the pathway is active here.
Class: Metabolism > Metabolism of terpenoids and polyketides

Genes
* A16R_27130: aspartate racemase [K01779; EC 5.1.1.13]

Compounds on the reference map, across all species
L-Serine; Viomycin; Bleomycin B2; Microcystin LR; Gramicidin S; Pristinamycin IA; Mycosubtilin; Tyrocidine; Fengycin; Surfactin; Lichenysin D; Iturin A; Bacillomycin D; Syringomycin; Bacitracin A; Aminomalonyl-[acp]; Colibactin
